# Lipoic acid metabolism - Klebsiella michiganensis HKOPL1
KEGG pathway koy00785
Organism: Klebsiella michiganensis HKOPL1 (Prokaryotes > Bacteria > Enterobacteria > Klebsiella)
Projected from a reference pathway through KEGG orthologs, so not all of it need apply to this organism.
Class: Metabolism > Metabolism of cofactors and vitamins

Pyruvate oxidation, pyruvate => acetyl-CoA (module M00307, complete in this genome)
1) Pyruvate + Thiamin diphosphate => 2-(alpha-Hydroxyethyl)thiamine diphosphate. Pyruvate + Thiamin diphosphate <=> 2-(alpha-Hydroxyethyl)thiamine diphosphate + CO2 (R00014, EC 1.2.4.1). Catalysed by pyruvate dehydrogenase E1 component: aceE (J415_26665).
2) 2-(alpha-Hydroxyethyl)thiamine diphosphate + Enzyme N6-(lipoyl)lysine <=> [Dihydrolipoyllysine-residue acetyltransferase] S-acetyldihydrolipoyllysine + Thiamin diphosphate (R03270, EC 1.2.4.1). Catalysed by pyruvate dehydrogenase E1 component: aceE.
3) [Dihydrolipoyllysine-residue acetyltransferase] S-acetyldihydrolipoyllysine => Acetyl-CoA + Enzyme N6-(dihydrolipoyl)lysine. Acetyl-CoA + Enzyme N6-(dihydrolipoyl)lysine <=> CoA + [Dihydrolipoyllysine-residue acetyltransferase] S-acetyldihydrolipoyllysine (R02569, EC 2.3.1.12). Catalysed by pyruvate dehydrogenase E2 component (dihydrolipoyllysine-residue acetyltransferase): J415_17145, aceF (J415_26660).
  Alternative to steps 1-3: Pyruvate => Acetyl-CoA. Pyruvate + CoA + NAD+ <=> Acetyl-CoA + CO2 + NADH + H+ (R00209, EC 1.2.1.104). Catalysed by pyruvate dehydrogenase E1 component: aceE; dihydrolipoyl dehydrogenase: J415_17150, J415_26655; pyruvate dehydrogenase E2 component (dihydrolipoyllysine-residue acetyltransferase): J415_17145, aceF. Alternatively: 2 Reduced ferredoxin + Acetyl-CoA + CO2 + 2 H+ <=> 2 Oxidized ferredoxin + Pyruvate + CoA (R01196, EC 1.2.7.1). Catalysed by pyruvate-ferredoxin/flavodoxin oxidoreductase: J415_12685, J415_18550. Alternatively: Pyruvate + CoA + Oxidized flavodoxin <=> Acetyl-CoA + CO2 + Reduced flavodoxin (R10866, EC 1.2.8.1). Catalysed by pyruvate-ferredoxin/flavodoxin oxidoreductase: J415_12685, J415_18550.
4) Enzyme N6-(dihydrolipoyl)lysine <=> Enzyme N6-(lipoyl)lysine. Enzyme N6-(dihydrolipoyl)lysine + NAD+ <=> Enzyme N6-(lipoyl)lysine + NADH + H+ (R07618, EC 1.8.1.4). Catalysed by dihydrolipoyl dehydrogenase: J415_17150, J415_26655.

Lipoic acid biosynthesis, plants and bacteria, octanoyl-ACP => dihydrolipoyl-E2/H (module M00881, complete in this genome)
1) Octanoyl-[acp] => [Lipoyl-carrier protein E2]-N6-octanoyl-L-lysine. Octanoyl-[acp] + Lipoyl-carrier protein E2 <=> [Lipoyl-carrier protein E2]-N6-octanoyl-L-lysine + Acyl-carrier protein (R12427, EC 2.3.1.181). Catalysed by lipoyl(octanoyl) transferase: J415_23335.
2) [Lipoyl-carrier protein E2]-N6-octanoyl-L-lysine => Enzyme N6-(dihydrolipoyl)lysine. [Lipoyl-carrier protein E2]-N6-octanoyl-L-lysine + [Fe-S] cluster scaffold protein carrying a [4Fe-4S]2+ cluster + 2 S-Adenosyl-L-methionine + 2 Reduced [2Fe-2S] ferredoxin + 8 H+ <=> Enzyme N6-(dihydrolipoyl)lysine + [Fe-S] cluster scaffold protein + 2 Hydrogen sulfide + 4 Fe2+ + 2 L-Methionine + 2 5'-Deoxyadenosine + 2 Oxidized [2Fe-2S] ferredoxin (R12423, EC 2.8.1.8). Catalysed by lipoyl synthase: J415_23345.
3) From the substrate of step 1: Octanoyl-[acp] => [Glycine cleavage system H]-N6-octanoyl-L-lysine. Octanoyl-[acp] + Glycine cleavage system H <=> [Glycine cleavage system H]-N6-octanoyl-L-lysine + Acyl-carrier protein (R12428, EC 2.3.1.181). Catalysed by lipoyl(octanoyl) transferase: J415_23335.
4) [Glycine cleavage system H]-N6-octanoyl-L-lysine => Dihydrolipoylprotein. [Glycine cleavage system H]-N6-octanoyl-L-lysine + [Fe-S] cluster scaffold protein carrying a [4Fe-4S]2+ cluster + 2 S-Adenosyl-L-methionine + 2 Reduced [2Fe-2S] ferredoxin + 8 H+ <=> Dihydrolipoylprotein + [Fe-S] cluster scaffold protein + 2 Hydrogen sulfide + 4 Fe2+ + 2 L-Methionine + 2 5'-Deoxyadenosine + 2 Oxidized [2Fe-2S] ferredoxin (R12424, EC 2.8.1.8). Catalysed by lipoyl synthase: J415_23345.

Glycine cleavage system (module M00621, complete in this genome)
1) Glycine + Lipoylprotein <=> [Protein]-S8-aminomethyldihydrolipoyllysine + CO2 (R03425, EC 1.4.4.2). Catalysed by glycine cleavage system P protein (glycine dehydrogenase): J415_07305.
2) [Protein]-S8-aminomethyldihydrolipoyllysine + Tetrahydrofolate <=> Dihydrolipoylprotein + 5,10-Methylenetetrahydrofolate + Ammonia (R04125, EC 2.1.2.10). Catalysed by glycine cleavage system T protein (aminomethyltransferase): gcvT (J415_07295).
3) Dihydrolipoylprotein <=> Lipoylprotein. Dihydrolipoylprotein + NAD+ <=> Lipoylprotein + NADH + H+ (R03815, EC 1.8.1.4). Catalysed by dihydrolipoyl dehydrogenase: J415_17150, J415_26655.
4) From the substrate of step 2: Glycine + Tetrahydrofolate => Ammonia + 5,10-Methylenetetrahydrofolate. Glycine + Tetrahydrofolate + NAD+ <=> 5,10-Methylenetetrahydrofolate + Ammonia + CO2 + NADH + H+ (R01221, EC 1.4.1.27). Catalysed by glycine cleavage system P protein (glycine dehydrogenase): J415_07305; dihydrolipoyl dehydrogenase: J415_17150, J415_26655; glycine cleavage system T protein (aminomethyltransferase): gcvT; glycine cleavage system H protein: J415_07300.

Further reactions
  2-Oxoglutarate + Thiamin diphosphate => 3-Carboxy-1-hydroxypropyl-ThPP. 2-Oxoglutarate + Thiamin diphosphate <=> 3-Carboxy-1-hydroxypropyl-ThPP + CO2 (R00621, EC 1.2.4.2). Catalysed by 2-oxoglutarate dehydrogenase E1 component: sucA (J415_22940).
  3-Carboxy-1-hydroxypropyl-ThPP + Enzyme N6-(lipoyl)lysine <=> [Dihydrolipoyllysine-residue succinyltransferase] S-succinyldihydrolipoyllysine + Thiamin diphosphate (R03316, EC 1.2.4.2). Catalysed by 2-oxoglutarate dehydrogenase E1 component: sucA.
  [Dihydrolipoyllysine-residue succinyltransferase] S-glutaryldihydrolipoyllysine => Enzyme N6-(dihydrolipoyl)lysine + Glutaryl-CoA. Glutaryl-CoA + Enzyme N6-(dihydrolipoyl)lysine <=> CoA + [Dihydrolipoyllysine-residue succinyltransferase] S-glutaryldihydrolipoyllysine (R02571, EC 2.3.1.61). Catalysed by 2-oxoglutarate dehydrogenase E2 component (dihydrolipoamide succinyltransferase): J415_22935.
  [Dihydrolipoyllysine-residue succinyltransferase] S-succinyldihydrolipoyllysine => Succinyl-CoA + Enzyme N6-(dihydrolipoyl)lysine. Succinyl-CoA + Enzyme N6-(dihydrolipoyl)lysine <=> CoA + [Dihydrolipoyllysine-residue succinyltransferase] S-succinyldihydrolipoyllysine (R02570, EC 2.3.1.61). Catalysed by 2-oxoglutarate dehydrogenase E2 component (dihydrolipoamide succinyltransferase): J415_22935.
  (R)-Lipoate => Lipoyl-AMP. ATP + (R)-Lipoate <=> Diphosphate + Lipoyl-AMP (R07770, EC 6.3.1.20). Catalysed by lipoate---protein ligase: lplA (J415_27410).
  Octanoic acid => [Lipoyl-carrier protein E2]-N6-octanoyl-L-lysine. ATP + Octanoic acid + Lipoyl-carrier protein E2 <=> [Lipoyl-carrier protein E2]-N6-octanoyl-L-lysine + AMP + Diphosphate (R12429, EC 6.3.1.20). Catalysed by lipoate---protein ligase: lplA.
  (R)-Lipoate => Lipoylprotein. ATP + (R)-Lipoate + Glycine cleavage system H <=> Lipoylprotein + AMP + Diphosphate (R12433, EC 6.3.1.20). Catalysed by lipoate---protein ligase: lplA.
  Dihydrolipoate => Dihydrolipoyl-AMP. ATP + Dihydrolipoate <=> Dihydrolipoyl-AMP + Diphosphate (R12434). Catalysed by lipoate---protein ligase: lplA.
  (R)-Lipoate => Enzyme N6-(lipoyl)lysine. ATP + (R)-Lipoate + Lipoyl-carrier protein E2 <=> Enzyme N6-(lipoyl)lysine + AMP + Diphosphate (R12449, EC 6.3.1.20). Catalysed by lipoate---protein ligase: lplA.

Compounds on the reference map, across all species
CO2; Ammonia; Pyruvate; Acetyl-CoA; 2-Oxoglutarate; Glycine; Thiamin diphosphate; Succinyl-CoA; Tetrahydrofolate; 3-Methyl-2-oxobutanoic acid; 5,10-Methylenetetrahydrofolate; 4-Methyl-2-oxopentanoate; 2-Oxoadipate; Glutaryl-CoA; 2-Methylpropanoyl-CoA; (S)-3-Methyl-2-oxopentanoic acid; [Protein]-S8-aminomethyldihydrolipoyllysine; Octanoyl-CoA; Lipoylprotein; Dihydrolipoate; 3-Methylbutanoyl-CoA; Dihydrolipoylprotein; 2-(alpha-Hydroxyethyl)thiamine diphosphate; 3-Carboxy-1-hydroxypropyl-ThPP; Octanoyl-[acp]; [Dihydrolipoyllysine-residue succinyltransferase] S-glutaryldihydrolipoyllysine; Octanoic acid; Enzyme N6-(lipoyl)lysine; Enzyme N6-(dihydrolipoyl)lysine; 3-Methyl-1-hydroxybutyl-ThPP; [Dihydrolipoyllysine-residue (2-methylpropanoyl)transferase] S-(3-methylbutanoyl)dihydrolipoyllysine; 2-Methyl-1-hydroxypropyl-ThPP; [Dihydrolipoyllysine-residue (2-methylpropanoyl)transferase] S-(2-methylpropanoyl)dihydrolipoyllysine; 2-Methyl-1-hydroxybutyl-ThPP; [Dihydrolipoyllysine-residue (2-methylpropanoyl)transferase] S-(2-methylbutanoyl)dihydrolipoyllysine; (S)-2-Methylbutanoyl-CoA; Lipoyl-AMP; (R)-Lipoate; [Dihydrolipoyllysine-residue succinyltransferase] S-succinyldihydrolipoyllysine; [Dihydrolipoyllysine-residue acetyltransferase] S-acetyldihydrolipoyllysine; [Glycine cleavage system H]-N6-octanoyl-L-lysine; [Lipoyl-carrier protein E2]-N6-octanoyl-L-lysine; Dihydrolipoyl-AMP; 4-Carboxy-1-hydroxybutyryl-ThPP

Modules complete in this genome
  Glycine cleavage system (M00621)
  Pyruvate oxidation, pyruvate => acetyl-CoA (M00307)
  Lipoic acid biosynthesis, plants and bacteria, octanoyl-ACP => dihydrolipoyl-E2/H (M00881)

Related pathways
  Citrate cycle (TCA cycle); Fatty acid biosynthesis; Glycine, serine and threonine metabolism; Valine, leucine and isoleucine degradation; Lysine degradation; Pyruvate metabolism
